# Phenylalanine metabolism - Shewanella sp. MR-7
KEGG pathway shm00360
Organism: Shewanella sp. MR-7 (Prokaryotes > Bacteria > other Gammaproteobacteria > Shewanella)
Projected from a reference pathway through KEGG orthologs, so not all of it need apply to this organism.
Only part of this genome's gene assignments is listed here.
Class: Metabolism > Amino acid metabolism

Reactions
  Phenylpyruvate <=> L-Phenylalanine. L-Phenylalanine + 2-Oxoglutarate <=> Phenylpyruvate + L-Glutamate (R00694, EC 2.6.1.1, 2.6.1.57, 2.6.1.9). Catalysed by aspartate aminotransferase: Shewmr7_2057; histidinol-phosphate aminotransferase: Shewmr7_2179; aromatic-amino-acid transaminase: Shewmr7_1955.
  Phenylpyruvate => 2-Hydroxyphenylacetate. Phenylpyruvate + Oxygen <=> 2-Hydroxyphenylacetate + CO2 (R01372, EC 1.13.11.27). Catalysed by 4-hydroxyphenylpyruvate dioxygenase: Shewmr7_2364.
  2-Phenylacetamide => Phenylacetic acid. 2-Phenylacetamide + H2O <=> Phenylacetic acid + Ammonia (R02540, EC 3.5.1.4). Catalysed by amidase: Shewmr7_0660.
  L-Phenylalanine => 2-Phenylacetamide. L-Phenylalanine + Oxygen <=> 2-Phenylacetamide + CO2 (R00698, EC 1.11.1.21). Catalysed by catalase-peroxidase: Shewmr7_0574, Shewmr7_3713.
  L-Phenylalanine => L-Tyrosine. Tetrahydrobiopterin + L-Phenylalanine + Oxygen <=> Dihydrobiopterin + L-Tyrosine + H2O (R01795, EC 1.14.16.1). Catalysed by phenylalanine-4-hydroxylase: Shewmr7_2674.
